# Protein export - Bartonella sp. A1379B
KEGG pathway bara03060
Organism: Bartonella sp. A1379B (Prokaryotes > Bacteria > Alphaproteobacteria > Bartonella)
Projected from a reference pathway through KEGG orthologs, so not all of it need apply to this organism.
Class: Genetic Information Processing > Folding, sorting and degradation

Genes:
* BA1379B_003580: protein translocase subunit secY/sec61 alpha [K03076]
* BA1379B_003770: protein translocase subunit secE/sec61 gamma [K03073]
* BA1379B_006850: protein translocase subunit secG [K03075]
* BA1379B_006910: protein translocase subunit secF/protein translocase subunit secD [K12257]
* BA1379B_002480: protein translocase subunit yajC [K03210]
* BA1379B_009740: protein translocase subunit yidC [K03217]
* BA1379B_002080: protein translocase subunit secA [K03070; EC 7.4.2.8]
* BA1379B_013300: protein translocase subunit secB [K03071]
* BA1379B_011760: signal recognition particle subunit FFH/SRP54 (srp54) [K03106; EC 3.6.5.4]
* BA1379B_012280: signal recognition particle-docking protein FtsY [K03110]
* BA1379B_002380: sec-independent protein translocase protein TatA [K03116]
* BA1379B_002390: sec-independent protein translocase protein TatB [K03117]
* BA1379B_002400: Sec-independent protein translocase TatC [K03118]
* BA1379B_007440: signal peptidase I Serine peptidase, MEROPS family S26A [K03100; EC 3.4.21.89]
* BA1379B_012440: signal peptidase II Aspartic peptidase, MEROPS family A08 [K03101; EC 3.4.23.36]
